L-threonine degradation II in Roseicyclus elongatus
Subsystem of Roseibacterium-elongatum (paromita98/RECONSTRUCTION-OF-GENOME-SCALE-METABOLIC-MODEL), a genome-scale metabolic model of Roseicyclus elongatus. It holds 3 reactions.

- Acetyl-CoA + Glycine ⇌ CoA + 2-Amino-acetoacetate in the cytosol. Acetyl-CoA:glycine C-acetyltransferase (EC 2.3.1.29), no gene assigned.
- Acetyl-CoA + Glycine ⇌ CoA + L-2-Amino-acetoacetate in the cytosol. Acetyl-CoA:glycine C-acetyltransferase (EC 2.3.1.29), no gene assigned. KEGG R00371; MetaNetX MNXR100313.
- NAD + L-Threonine → H+ + NADH + L-2-Amino-acetoacetate in the cytosol. L-Threonine:NAD+ oxidoreductase (EC 1.1.1.103), no gene assigned. KEGG R01465; MetaNetX MNXR103402.